One subsystem of Leptolyngbya_sp.O-77 (paromita98/RECONSTRUCTION-OF-GENOME-SCALE-METABOLIC-MODEL), a genome-scale metabolic model of an organism or community that the file does not name: 18 reactions and 2 genes.

- Acyl-CoA + 2-Acyl-sn-glycerol 3-phosphate → H+ + CoA + 1,2-diacyl-sn-glycerol 3-phosphate in the cytosol. Acyl-CoA:2-acyl-sn-glycerol-3-phosphate O-acyltransferase (EC 2.3.1.51), encoded by NZ_AP017367_1_2674524_2673886.
- 1,2-Diacyl-sn-glycerol + Phospholipid ⇌ Triglyceride + Lysophospholipid in the cytosol. Phospholipid:1,2-diacyl-sn-glycerol O-acyltransferase (EC 2.3.1.158), encoded by NZ_AP017367_1_914307_914942.
- H+ + Dodecanoyl-ACP + 1-dodecanoyl-sn-glycerol 3-phosphate → ACP + 1,2-didodecanoyl-sn-glycerol 3-phosphate in the cytosol. 1-tetradecanoyl-sn-glycerol 3-phosphate O-acyltransferase (n-C12:0) (EC 2.3.1.51), encoded by NZ_AP017367_1_2674524_2673886.
- H+ + Myristoyl-ACP + 1-tetradecanoyl-sn-glycerol 3-phosphate ⇌ ACP + 1,2-ditetradecanoyl-sn-glycerol 3-phosphate in the cytosol. 1-tetradecanoyl-sn-glycerol 3-phosphate O-acyltransferase (n-C14:0) (EC 2.3.1.51), encoded by NZ_AP017367_1_2674524_2673886.
- Tetradecenoyl-ACP + 1-tetradec-7-enoyl-sn-glycerol 3-phosphate → ACP + 1,2-ditetradec-7-enoyl-sn-glycerol 3-phosphate in the cytosol. 1-tetradec-7-enoyl-sn-glycerol 3-phosphate O-acyltransferase (n-C14:1) (EC 2.3.1.51), encoded by NZ_AP017367_1_2674524_2673886.
- Palmitoyl-ACP + 1-hexadecanoyl-sn-glycerol 3-phosphate → ACP + 1,2-dihexadecanoyl-sn-glycerol 3-phosphate in the cytosol. 1-hexadecanoyl-sn-glycerol 3-phosphate O-acyltransferase (n-C16:0) (EC 2.3.1.51), encoded by NZ_AP017367_1_2674524_2673886.
- Hexadecenoyl-ACP + 1-hexadec-9-enoyl-sn-glycerol 3-phosphate → ACP + 1,2-dihexadec-9-enoyl-sn-glycerol 3-phosphate in the cytosol. 1-hexadec-7-enoyl-sn-glycerol 3-phosphate O-acyltransferase (n-C16:1) (EC 2.3.1.51), encoded by NZ_AP017367_1_2674524_2673886.
- H+ + Octadecanoyl-ACP + 1-octadecanoyl-sn-glycerol 3-phosphate → ACP + 1,2-dioctadecanoyl-sn-glycerol 3-phosphate in the cytosol. 1-octadecanoyl-sn-glycerol 3-phosphate O-acyltransferase (n-C18:0) (EC 2.3.1.51), encoded by NZ_AP017367_1_2674524_2673886.
- Octadecenoyl-ACP + 1-octadec-11-enoyl-sn-glycerol 3-phosphate → ACP + 1,2-dioctadec-11-enoyl-sn-glycerol 3-phosphate in the cytosol. 1-octadec-7-enoyl-sn-glycerol 3-phosphate O-acyltransferase (n-C18:1) (EC 2.3.1.51), encoded by NZ_AP017367_1_2674524_2673886.
- Palmitoyl-CoA + 1-hexadecanoyl-sn-glycerol 3-phosphate → CoA + 1,2-dihexadecanoyl-sn-glycerol 3-phosphate in the cytosol. palmitoyl-1-acylglycerol-3-phosphate O-acyltransferase (EC 2.3.1.51), encoded by NZ_AP017367_1_2674524_2673886.
- H+ + Myristoyl-CoA + 1-tetradecanoyl-sn-glycerol 3-phosphate → CoA + 1,2-ditetradecanoyl-sn-glycerol 3-phosphate in the cytosol. myristoyl-1-acylglycerol-3-phosphate O-acyltransferase (EC 2.3.1.51), encoded by NZ_AP017367_1_2674524_2673886.
- H+ + strcoa + 1-octadecanoyl-sn-glycerol 3-phosphate → CoA + 1,2-dioctadecanoyl-sn-glycerol 3-phosphate in the cytosol. stearoyl-1-acylglycerol-3-phosphate O-acyltransferase (EC 2.3.1.51), encoded by NZ_AP017367_1_2674524_2673886.
- fa11coa + 1-isoheptadecanoyl-sn-glycerol 3-phosphate → H+ + CoA + 1,2-diisoheptadecanoyl-sn-glycerol 3-phosphate in the cytosol. isoheptadecanoyl-1-acylglycerol-3-phosphate O-acyltransferase (EC 2.3.1.51), encoded by NZ_AP017367_1_2674524_2673886.
- fa12coa + 1-anteisoheptadecanoyl-sn-glycerol 3-phosphate → H+ + CoA + 1,2-dianteisoheptadecanoyl-sn-glycerol 3-phosphate in the cytosol. anteisoheptadecanoyl-1-acylglycerol-3-phosphate O-acyltransferase (EC 2.3.1.51), encoded by NZ_AP017367_1_2674524_2673886.
- fa1coa + 1-isotetradecanoyl-sn-glycerol 3-phosphate → H+ + CoA + 1,2-diisotetradecanoyl-sn-glycerol 3-phosphate in the cytosol. isotetradecanoyl-1-acylglycerol-3-phosphate O-acyltransferase (EC 2.3.1.51), encoded by NZ_AP017367_1_2674524_2673886.
- fa3coa + 1-isopentadecanoyl-sn-glycerol 3-phosphate → H+ + CoA + 1,2-diisopentadecanoyl-sn-glycerol 3-phosphate in the cytosol. isopentadecanoyl-1-acylglycerol-3-phosphate O-acyltransferase (EC 2.3.1.51), encoded by NZ_AP017367_1_2674524_2673886.
- fa4coa + 1-anteisopentadecanoyl-sn-glycerol 3-phosphate → H+ + CoA + 1,2-dianteisopentadecanoyl-sn-glycerol 3-phosphate in the cytosol. anteisopentadecanoyl-1-acylglycerol-3-phosphate O-acyltransferase (EC 2.3.1.51), encoded by NZ_AP017367_1_2674524_2673886.
- fa6coa + 1-isohexadecanoyl-sn-glycerol 3-phosphate → H+ + CoA + 1,2-diisohexadecanoyl-sn-glycerol 3-phosphate in the cytosol. isohexadecanoyl-1-acylglycerol-3-phosphate O-acyltransferase (EC 2.3.1.51), encoded by NZ_AP017367_1_2674524_2673886.

Subsystem: diacylglycerol and triacylglycerol biosynthesis